Pentose phosphate pathway in an organism or community that the file does not name
Subsystem of LF_bin_3_pep (JianfengLiu1/Biohydrogen_GEMs_iMeta), a genome-scale metabolic model of an organism or community that the file does not name. It holds 10 reactions and 5 genes.
The model file names no subsystems; reactions are grouped by the subsystem or pathway that their identifiers have in BiGG, VMH, KEGG or MetaCyc, so a group may be only a fragment of its pathway.

reaction | equation | compartment | EC | gene rule | PMID
Sedoheptulose 1,7-bisphosphate D-glyceraldehyde-3-phosphate-lyase | Sedoheptulose 1,7-bisphosphate <-> Dihydroxyacetone phosphate + D-Erythrose 4-phosphate | cytosol | 4.1.2.13 | LF_bin_3_GM000470 | -
Transaldolase | Glyceraldehyde 3-phosphate + Sedoheptulose 7-phosphate <-> D-Erythrose 4-phosphate + D-Fructose 6-phosphate | cytosol | 2.2.1.2 | - | -
Transketolase | D-Erythrose 4-phosphate + D-Xylulose 5-phosphate <-> D-Fructose 6-phosphate + Glyceraldehyde 3-phosphate | cytosol | 2.2.1.1 | LF_bin_3_GM000057 | -
Transketolase | Alpha-D-Ribose 5-phosphate + D-Xylulose 5-phosphate <-> Glyceraldehyde 3-phosphate + Sedoheptulose 7-phosphate | cytosol | 2.2.1.1 | LF_bin_3_GM000057 | -
Glucose 6-phosphate dehydrogenase | D-Glucose 6-phosphate + NADP+ <-> 6-phospho-D-glucono-1,5-lactone + H+ + NADPH | cytosol | 1.1.1.363, 1.1.1.49 | - | -
6-phosphogluconolactonase | 6-phospho-D-glucono-1,5-lactone + H2O -> 6-Phospho-D-gluconate + H+ | cytosol | 3.1.1.31 | LF_bin_3_GM000962 | -
Phosphogluconate dehydrogenase | 6-Phospho-D-gluconate + NADP+ -> CO2 + NADPH + D-Ribulose 5-phosphate | cytosol | 1.1.1.351, 1.1.1.44 | - | -
Ribulose 5-phosphate 3-epimerase | D-Ribulose 5-phosphate <-> D-Xylulose 5-phosphate | cytosol | 5.1.3.1 | - | -
Ribose-5-phosphate isomerase | Alpha-D-Ribose 5-phosphate <-> D-Ribulose 5-phosphate | cytosol | 5.3.1.6 | LF_bin_3_GM000938 | -
PPM2_2 | 2-deoxy-alpha-D-ribose 1-phosphate -> 2-Deoxy-D-ribose 5-phosphate + 2 H+ | cytosol | - | LF_bin_3_GM001205 | -

Genes: LF_bin_3_GM000470, LF_bin_3_GM000962, LF_bin_3_GM001205, LF_bin_3_GM000938, LF_bin_3_GM000057